Pathway: Pyruvate metabolism - Salmonella enterica subsp. enterica serovar Enteritidis P125109
KEGG pathway set00620
Organism: Salmonella enterica subsp. enterica serovar Enteritidis P125109 (Prokaryotes > Bacteria > Enterobacteria > Salmonella)
Projected from a reference pathway through KEGG orthologs, so not all of it need apply to this organism.
Class: Metabolism > Carbohydrate metabolism

Pyruvate oxidation, pyruvate => acetyl-CoA (module M00307, complete in this genome):
(1) Pyruvate + Thiamin diphosphate => 2-(alpha-Hydroxyethyl)thiamine diphosphate. Pyruvate + Thiamin diphosphate <=> 2-(alpha-Hydroxyethyl)thiamine diphosphate + CO2 (R00014, EC 1.2.4.1). Catalysed by pyruvate dehydrogenase E1 component: aceE (SEN0156).
(2) 2-(alpha-Hydroxyethyl)thiamine diphosphate + Enzyme N6-(lipoyl)lysine <=> [Dihydrolipoyllysine-residue acetyltransferase] S-acetyldihydrolipoyllysine + Thiamin diphosphate (R03270, EC 1.2.4.1). Catalysed by pyruvate dehydrogenase E1 component: aceE.
(3) [Dihydrolipoyllysine-residue acetyltransferase] S-acetyldihydrolipoyllysine <=> Acetyl-CoA + Enzyme N6-(dihydrolipoyl)lysine. Acetyl-CoA + Enzyme N6-(dihydrolipoyl)lysine <=> CoA + [Dihydrolipoyllysine-residue acetyltransferase] S-acetyldihydrolipoyllysine (R02569, EC 2.3.1.12). Catalysed by pyruvate dehydrogenase E2 component (dihydrolipoyllysine-residue acetyltransferase): aceF (SEN0157).
* Alternative to steps 1-3: Pyruvate => Acetyl-CoA. Pyruvate + CoA + NAD+ <=> Acetyl-CoA + CO2 + NADH + H+ (R00209, EC 1.2.1.104). Catalysed by pyruvate dehydrogenase E1 component: aceE; dihydrolipoyl dehydrogenase: lpdA (SEN0158); pyruvate dehydrogenase E2 component (dihydrolipoyllysine-residue acetyltransferase): aceF. Alternatively: 2 Reduced ferredoxin + Acetyl-CoA + CO2 + 2 H+ <=> 2 Oxidized ferredoxin + Pyruvate + CoA (R01196, EC 1.2.7.1). Catalysed by pyruvate-ferredoxin/flavodoxin oxidoreductase: nifJ (SEN1401). Alternatively: Pyruvate + CoA + Oxidized flavodoxin <=> Acetyl-CoA + CO2 + Reduced flavodoxin (R10866, EC 1.2.8.1). Catalysed by pyruvate-ferredoxin/flavodoxin oxidoreductase: nifJ.
(4) Enzyme N6-(dihydrolipoyl)lysine <=> Enzyme N6-(lipoyl)lysine. Enzyme N6-(dihydrolipoyl)lysine + NAD+ <=> Enzyme N6-(lipoyl)lysine + NADH + H+ (R07618, EC 1.8.1.4). Catalysed by dihydrolipoyl dehydrogenase: lpdA.

Phosphate acetyltransferase-acetate kinase pathway, acetyl-CoA => acetate (module M00579, complete in this genome):
(1) Acetyl-CoA <=> Acetyl phosphate. Acetyl-CoA + Orthophosphate <=> CoA + Acetyl phosphate (R00230, EC 2.3.1.8). Catalysed by phosphotransacetylase: eutD (SEN2446); phosphate acetyltransferase: pta (SEN2320).
(2) Acetyl phosphate <=> Acetate. ATP + Acetate <=> ADP + Acetyl phosphate (R00315, EC 2.7.2.1). Catalysed by acetate kinase: ackA (SEN2319).

CAM (Crassulacean acid metabolism), dark (module M00168, complete in this genome):
(1) Phosphoenolpyruvate + CO2 => Oxaloacetate. Orthophosphate + Oxaloacetate <=> H2O + Phosphoenolpyruvate + CO2 (R00345, EC 4.1.1.31). Catalysed by phosphoenolpyruvate carboxylase: ppc (SEN3914).
(2) Oxaloacetate <=> (S)-Malate. (S)-Malate + NAD+ <=> Oxaloacetate + NADH + H+ (R00342, EC 1.1.1.37). Catalysed by malate dehydrogenase: mdh (SEN3192).

Further reactions:
* (S)-Malate <=> Pyruvate + CO2. (S)-Malate + NADP+ <=> Pyruvate + CO2 + NADPH + H+ (R00216, EC 1.1.1.40). Catalysed by malate dehydrogenase (oxaloacetate-decarboxylating)(NADP+): maeB (SEN2451).
* Pyruvate <=> Phosphoenolpyruvate. ATP + Pyruvate + H2O <=> AMP + Phosphoenolpyruvate + Orthophosphate (R00199, EC 2.7.9.2). Catalysed by pyruvate, water dikinase: pps (SEN1695).
* Phosphoenolpyruvate => Pyruvate. ATP + Pyruvate <=> ADP + Phosphoenolpyruvate (R00200, EC 2.7.1.40). Catalysed by pyruvate kinase: pykA (SEN1115), pykF (SEN1667).
* Acetyl phosphate => Acetate. Acetyl phosphate + H2O <=> Acetate + Orthophosphate (R00317, EC 3.6.1.7). Catalysed by acylphosphatase: yccX (SEN0948).
* Acetyl-CoA + Formate <=> Pyruvate. Acetyl-CoA + Formate <=> CoA + Pyruvate (R00212, EC 2.3.1.54). Catalysed by formate C-acetyltransferase: pflB (SEN0877), tdcE (SEN3082).
* Acetate <=> Acetyl adenylate. ATP + Acetate <=> Diphosphate + Acetyl adenylate (R00316, EC 6.2.1.1). Catalysed by acetyl-CoA synthetase: acs (SEN4045).
* Acetyl adenylate <=> Acetyl-CoA. Acetyl adenylate + CoA <=> AMP + Acetyl-CoA (R00236, EC 6.2.1.1). Catalysed by acetyl-CoA synthetase: acs.
* Acetyl-CoA => Acetoacetyl-CoA. 2 Acetyl-CoA <=> CoA + Acetoacetyl-CoA (R00238, EC 2.3.1.9). Catalysed by acetyl-CoA C-acetyltransferase: yqeF (SEN2862).
* Acetyl-CoA => (S)-Malate. (S)-Malate + CoA <=> Acetyl-CoA + H2O + Glyoxylate (R00472, EC 2.3.3.9). Catalysed by malate synthase: aceB (SEN3965).
* (S)-Malate <=> Pyruvate. (S)-Malate + NAD+ <=> Pyruvate + CO2 + NADH + H+ (R00214, EC 1.1.1.38). Catalysed by malate dehydrogenase (oxaloacetate-decarboxylating): sfcA (SEN1489).
* Pyruvate => Acetate. Pyruvate + Ubiquinone + H2O <=> Acetate + Ubiquinol + CO2 (R03145, EC 1.2.5.1). Catalysed by pyruvate dehydrogenase (quinone): poxB (SEN0843).
* Acetyl-CoA => Malonyl-CoA. ATP + Acetyl-CoA + HCO3- <=> ADP + Orthophosphate + Malonyl-CoA (R00742, EC 6.4.1.2). Catalysed by acetyl-CoA carboxylase, biotin carboxylase subunit: accC (SEN3214); acetyl-CoA carboxylase carboxyl transferase subunit alpha: accA (SEN0239); acetyl-CoA carboxylase carboxyl transferase subunit beta: accD (SEN2348); acetyl-CoA carboxylase biotin carboxyl carrier protein: accB (SEN3213).
* Acetyl-CoA => alpha-Isopropylmalate. alpha-Isopropylmalate + CoA <=> Acetyl-CoA + 3-Methyl-2-oxobutanoic acid + H2O (R01213, EC 2.3.3.13). Catalysed by 2-isopropylmalate synthase: leuA (SEN0114).
* Pyruvate <=> (R)-Lactate. (R)-Lactate + Quinone <=> Pyruvate + Hydroquinone (R11591, EC 1.1.5.12). Catalysed by D-lactate dehydrogenase (quinone): dld (SEN2161).
* (R)-Lactate <=> Pyruvate. (R)-Lactate + NAD+ <=> Pyruvate + NADH + H+ (R00704, EC 1.1.1.28). Catalysed by D-lactate dehydrogenase (quinone): dld; D-lactate dehydrogenase: ldhA (SEN1405).
* Oxaloacetate <=> Phosphoenolpyruvate. ATP + Oxaloacetate <=> ADP + Phosphoenolpyruvate + CO2 (R00341, EC 4.1.1.49). Catalysed by phosphoenolpyruvate carboxykinase (ATP): pckA (SEN3326).
* Phosphoenolpyruvate => Pyruvate. Nucleoside triphosphate + Pyruvate <=> NDP + Phosphoenolpyruvate (R02320, EC 2.7.1.40). Catalysed by pyruvate kinase: pykA, pykF.
* Oxaloacetate => Pyruvate. Oxaloacetate + 2 Sodium cation <=> Pyruvate + CO2 + 2 Sodium cation (R12212, EC 7.2.4.2). Catalysed by oxaloacetate decarboxylase (Na+ extruding) subunit alpha: SEN0056, SEN0712, SEN3185; oxaloacetate decarboxylase (Na+ extruding) subunit gamma: SEN0057, dcoC (SEN0711), SEN3186; carboxybiotin decarboxylase: SEN0055, SEN0713, SEN3184.
* (S)-Malate <=> Fumarate. (S)-Malate <=> Fumarate + H2O (R01082, EC 4.2.1.2). Catalysed by fumarate hydratase D: orf70 (SEN1657); fumarate hydratase, class I: fumA (SEN1581), fumB (SEN4072); fumarate hydratase subunit alpha: SEN0707; fumarate hydratase subunit beta: SEN0706; fumarate hydratase, class II: fumC (SEN1579).
* Fumarate => Succinate. Quinone + Succinate <=> Hydroquinone + Fumarate (R02164, EC 1.3.5.1). Catalysed by succinate dehydrogenase flavoprotein subunit: frdA (SEN4113); succinate dehydrogenase iron-sulfur subunit: frdB (SEN4112); succinate dehydrogenase subunit C: frdC (SEN4111); succinate dehydrogenase subunit D: frdD (SEN4110).
* (S)-Lactate => Pyruvate. (S)-Lactate + 2 Ferricytochrome c <=> Pyruvate + 2 Ferrocytochrome c + 2 H+ (R00196, EC 1.1.2.3). Catalysed by L-lactate dehydrogenase (cytochrome): lldD (SEN3516).
* Ethanol <=> Acetaldehyde. Ethanol + NADP+ <=> Acetaldehyde + NADPH + H+ (R00746, EC 1.1.1.2). Catalysed by alcohol/geraniol dehydrogenase (NADP+): yjgB (SEN4239).
* Acetaldehyde <=> Acetyl-CoA. Acetaldehyde + CoA + NAD+ <=> Acetyl-CoA + NADH + H+ (R00228, EC 1.2.1.10). Catalysed by aldehyde dehydrogenase: eutE (SEN2443); acetaldehyde dehydrogenase / alcohol dehydrogenase: adhE (SEN1287).
* Acetaldehyde <=> Acetate. Acetaldehyde + NADP+ + H2O <=> Acetate + NADPH + H+ (R00711, EC 1.2.1.-). Catalysed by aldehyde dehydrogenase: aldB (SEN3502).
* Ethanol <=> Acetaldehyde. Ethanol + NAD+ <=> Acetaldehyde + NADH + H+ (R00754, EC 1.1.1.1). Catalysed by alcohol dehydrogenase: SEN3835; S-(hydroxymethyl)glutathione dehydrogenase / alcohol dehydrogenase: SEN1425; alcohol dehydrogenase: eutG (SEN2441); acetaldehyde dehydrogenase / alcohol dehydrogenase: adhE; alcohol dehydrogenase, propanol-preferring: adhP (SEN1488).
* (R)-S-Lactoylglutathione => (R)-Lactate. (R)-S-Lactoylglutathione + H2O <=> Glutathione + (R)-Lactate (R01736, EC 3.1.2.6). Catalysed by hydroxyacylglutathione hydrolase: gloB (SEN0263), ycbL (SEN0901).
* (R)-Lactaldehyde <=> Methylglyoxal. (R)-Lactaldehyde + NAD+ <=> Methylglyoxal + NADH + H+ (R02527, EC 1.1.1.79). Catalysed by glyoxylate/hydroxypyruvate reductase: ycdW (SEN1913).
* (R)-S-Lactoylglutathione <=> Methylglyoxal. (R)-S-Lactoylglutathione <=> Glutathione + Methylglyoxal (R02530, EC 4.4.1.5). Catalysed by lactoylglutathione lyase: gloA (SEN1612).

Other genes on the map:
* yiaE (SEN3469): putative 2-hydroxyacid dehydrogenase [K00090; EC 1.1.1.79, 1.1.1.81, 1.1.1.215]

Compounds on the reference map, across all species:
Pyruvate; Acetyl-CoA; Acetate; Oxaloacetate; Succinate; Formate; Thiamin diphosphate; Phosphoenolpyruvate; Malonyl-CoA; Acetaldehyde; Fumarate; (S)-Malate; (S)-Lactate; Acetyl phosphate; (R)-Lactate; Acetoacetyl-CoA; (S)-Lactaldehyde; Ethanol; Methylglyoxal; (R)-Lactaldehyde; (R)-2-Hydroxybutane-1,2,4-tricarboxylate; (R)-2-Ethylmalate; alpha-Isopropylmalate; Acetylenedicarboxylate; (R)-S-Lactoylglutathione; 2-Hydroxyethylenedicarboxylate; 2-(alpha-Hydroxyethyl)thiamine diphosphate; Acetyl adenylate; 2-Propylmalate; Enzyme N6-(lipoyl)lysine; Enzyme N6-(dihydrolipoyl)lysine; [Dihydrolipoyllysine-residue acetyltransferase] S-acetyldihydrolipoyllysine

Modules complete in this genome:
* Phosphate acetyltransferase-acetate kinase pathway, acetyl-CoA => acetate (M00579)
* CAM (Crassulacean acid metabolism), dark (M00168)
* Pyruvate oxidation, pyruvate => acetyl-CoA (M00307)

Related pathways:
* Glycolysis / Gluconeogenesis; Citrate cycle (TCA cycle); Fatty acid biosynthesis; Alanine, aspartate and glutamate metabolism; Glycine, serine and threonine metabolism; Valine, leucine and isoleucine biosynthesis; Lysine biosynthesis; Glyoxylate and dicarboxylate metabolism; Propanoate metabolism; Butanoate metabolism; Nicotinate and nicotinamide metabolism
